Pantothenate and CoA biosynthesis in Pyramidobacter piscolens
Subsystem of 638849.22 (emmamglass/ProbioticsAndWomensHealth), a genome-scale metabolic model of Pyramidobacter piscolens. It holds 13 reactions and 11 genes.
The model file names no subsystems; reactions are grouped by the subsystem or pathway that their identifiers have in BiGG, VMH, KEGG or MetaCyc, so a group may be only a fragment of its pathway.
Identifiers like cpor:BED41_07665 are KEGG genes, often of other species, which seem to stand in for this genome's matching genes.

1. (R)-Pantoate:NADP+ 2-oxidoreductase (rxn37906_c), EC 1.1.1.169
   Pantoate + NADP <=> 2-Dehydropantoate + NADPH + H+  (cytosol)
   Genes: cpor:BED41_07665 or cbj:H04402_01239

2. 3-CH3-2-OXOBUTANOATE-OH-CH3-XFER-RXN (rxn30578_c), EC 2.1.2.11
   3-Methyl-2-oxobutanoate + H2O + 5-10-Methylenetetrahydrofolate <=> Tetrahydrofolate + 2-Dehydropantoate  (cytosol)
   Genes: ova:OBV_01480 or ova:OBV_40920

3. CoA:apo-[acyl-carrier-protein] pantetheinephosphotransferase (rxn06023_c), EC 2.7.8.-, 2.7.8.7
   apo-ACP + CoA <=> Adenosine 3-5-bisphosphate + ACP  (cytosol)
   Genes: tli:Tlie_0946

4. 2,3-Dihydroxy-3-methylbutanoate hydro-lyase (rxn32553_c), EC 4.2.1.9
   2,3-Dihydroxy-isovalerate => H2O + 3-Methyl-2-oxobutanoate  (cytosol)
   Genes: ain:Acin_2257

5. ATP:pantothenate 4'-phosphotransferase (rxn02128_c), EC 2.7.1.33, 2.7.1.34
   Pantetheine + ATP <=> Phosphopantetheine + ADP + H+  (cytosol)
   Genes: rbp:B6259_02630

6. Dephospho-CoA nucleotidohydrolase (rxn02176_c), EC 3.6.1.9
   H2O + Dephospho-CoA <=> AMP + 2 H+ + Phosphopantetheine  (cytosol)
   Genes: tli:Tlie_0772

7. Pantetheine-Phosphate Adenylyltransferase (rxn32643_c), EC 2.7.7.3
   ATP + Phosphopantetheine => PPi + Dephospho-CoA  (cytosol)
   Genes: aco:Amico_1073

8. Dephospho-Coa Kinase (rxn33067_c), EC 2.7.1.24
   ATP + Dephospho-CoA => ADP + CoA + H+  (cytosol)
   Genes: amo:Anamo_1411

9. ATP:pantothenate 4'-phosphotransferase (rxn03047_c), EC 2.7.1.33
   N-Pantothenoylcysteine + ATP <=> ADP + H+ + (R)-4'-Phosphopantothenoyl-L-cysteine  (cytosol)
   Genes: rbp:B6259_02630

10. N-[(R)-4'-Phosphopantothenoyl]-L-cysteine carboxy-lyase (rxn02341_c), EC 4.1.1.36
   (R)-4'-Phosphopantothenoyl-L-cysteine + H+ => Phosphopantetheine + CO2  (cytosol)
   Genes: fpla:A4U99_00020

11. ATP:pantothenate 4-phosphotransferase (R03018_c)
   PAN [extracellular] + H2O [cytosol] + ATP [cytosol] => ADP [cytosol] + Phosphate [cytosol] + H+ [cytosol] + PAN [cytosol]

12. ATP:pantothenate 4'-phosphotransferase (rxn12510_c), EC 2.7.1.33
   PAN + ATP <=> ADP + H+ + 4-phosphopantothenate  (cytosol)
   Genes: rbp:B6259_02630

13. (R)-4'-Phosphopantothenate:L-Cysteine Ligase (rxn09177_c), EC 6.3.2.5
   4-phosphopantothenate + CTP + L-Cysteine => PPi + CMP + 2 H+ + (R)-4'-Phosphopantothenoyl-L-cysteine  (cytosol)
   Genes: fpla:A4U99_00020

Genes: fpla:A4U99_00020, cpor:BED41_07665, cbj:H04402_01239, ova:OBV_01480, ova:OBV_40920, tli:Tlie_0772, tli:Tlie_0946, amo:Anamo_1411, ain:Acin_2257, aco:Amico_1073, rbp:B6259_02630